De Novo Triacylglycerol Biosynthesis TG(10:0/i-20:0/22:0) (SMP0032304, PW033203)

Organism: Homo sapiens
Category: Metabolic

Description:
A triglyceride (TG, triacylglycerol, TAG, or triacylglyceride) is an ester derived from glycerol and three fatty acids. Triglycerides are the main constituents of body fat in humans and other animals, as well as vegetable fat. They are also present in the blood to enable the bidirectional transference of adipose fat and blood glucose from the liver, and are a major component of human skin oils. (Wikipedia) De novo biosynthesis of triglycerides is also known as the phosphatidic acid pathway, and it is mainly associated with the liver and adipose tissue. All membrane-localized enzymes are coloured dark green in the image. First, dihydroxyacetone phosphate (or glycerone phosphate) from glycolysis is used by the cytosolic enzyme glycerol-3-phosphate dehydrogenase [NAD(+)] to synthesize sn-glycerol 3-phosphate. Second, the mitochondrial outer membrane enzyme glycerol-3-phosphate acyltransferase esterifies an acyl-group to the sn-1 position of sn-glycerol 3-phosphate to form 1-acyl-sn-glycerol 3-phosphate (lysophosphatidic acid or LPA). The next three steps are localized to the endoplasmic reticulum membrane. The enzyme 1-acyl-sn-glycerol-3-phosphate acyltransferase converts LPA into phosphatidic acid (1,2-diacyl-sn-glycerol 3-phosphate) by esterifying an acyl-group to the sn-2 position of the glycerol backbone. Next, magnesium-dependent phosphatidate phosphatase catalyzes the conversion of phosphatidic acid into diacylglycerol. Last, the enzyme diacylglycerol O-acyltransferase synthesizes triacylglycerol from diacylglycerol and a fatty acyl-CoA.

Reactions and transport:
1. NADH + Dihydroxyacetone phosphate + Hydrogen Ion => NAD + Glycerol 3-phosphate; enzyme: Glycerol-3-phosphate dehydrogenase [NAD(+)], cytoplasmic (GPD1)
2. Decanoyl-CoA + Glycerol 3-phosphate => Coenzyme A + LPA(10:0/0:0); enzyme: Glycerol-3-phosphate acyltransferase 1, mitochondrial (GPAM)
3. LPA(10:0/0:0) + Isoeicosanoyl-CoA => Coenzyme A + PA(10:0/i-20:0); enzyme: 1-acyl-sn-glycerol-3-phosphate acyltransferase alpha (AGPAT1)
4. PA(10:0/i-20:0) + Water => Phosphate + DG(10:0/i-20:0/0:0); enzyme: Phosphatidate phosphatase LPIN1 (LPIN1)
5. Docosanoyl-CoA + DG(10:0/i-20:0/0:0) => Coenzyme A + TG(10:0/i-20:0/22:0); enzyme: Diacylglycerol O-acyltransferase 1 (DGAT1)

Linked pathways:
Glycolysis via Dihydroxyacetone phosphate

Proteins:
Glycerol-3-phosphate acyltransferase 1, mitochondrial (GPAM, Q9HCL2); Glycerol-3-phosphate dehydrogenase [NAD(+)], cytoplasmic (GPD1, P21695); 1-acyl-sn-glycerol-3-phosphate acyltransferase alpha (AGPAT1, Q99943); Diacylglycerol O-acyltransferase 1 (DGAT1, O75907); Phosphatidate phosphatase LPIN1 (LPIN1, Q14693)

Metabolites:
Coenzyme A; DG(10:0/i-20:0/0:0); Decanoyl-CoA; Dihydroxyacetone phosphate; Docosanoyl-CoA; Glycerol 3-phosphate; Hydrogen Ion; Isoeicosanoyl-CoA; LPA(10:0/0:0); NAD; NADH; PA(10:0/i-20:0); Phosphate; TG(10:0/i-20:0/22:0); Water

References:
PMID 18238778, PMID 21873652, PMID 16214399, PMID 8944226, PMID 24549054, PMID 7772607, PMID 14702039, PMID 17974005